One subsystem of Andres (Talon-Jost/SynCom), a genome-scale metabolic model of an organism or community that the file does not name: 24 reactions and 21 genes.

1. 2-Chloro-2,5-dihydro-5-oxofuran-2-acetate lyase (decyclizing), EC 5.5.1.7
   2-Chloro-5-oxo-2,5-dihydrofuran-2-acetate <=> H+ + 3-Chloro-cis,cis-muconate  (cytosol)
   Genes: gnl_DSMZ_unitig_0_quiver_consensus_4489584_4488469

2. rxn06910, EC 5.5.1.7
   3-Chloro-cis,cis-muconate <=> 4-Carboxymethylenebut-2-en-4-olide + Cl-  (cytosol)
   Genes: gnl_DSMZ_unitig_0_quiver_consensus_4489584_4488469

3. rxn03693, EC 5.5.1.7
   Cl- + trans-2-Chlorodienelactone <=> 2,5-Dichloro-cis,cis-muconate  (cytosol)
   Genes: gnl_DSMZ_unitig_0_quiver_consensus_4489584_4488469

4. 2-chloro-2,5-dihydro-5-oxofuran-2-acetate lyase, EC 5.5.1.7
   2,3,5-Trichloro-cis,cis-muconate <=> Cl- + 2,5-Dichloro-carboxymethylenebut-2-en-4-olide  (cytosol)
   Genes: gnl_DSMZ_unitig_0_quiver_consensus_4489584_4488469

5. 2-chloro-2,5-dihydro-5-oxofuran-2-acetate lyase (decyclizing), EC 5.5.1.7
   2-Chloro-cis,cis-muconate <=> Cl- + trans-4-Carboxymethylenebut-2-en-4-olide  (cytosol)
   Genes: gnl_DSMZ_unitig_0_quiver_consensus_4489584_4488469

6. 2,3,5-trichlorodienelactone lyase (decyclizing), EC 5.5.1.7
   Tetrachloro-cis,cis-muconate <=> Cl- + 2,3,5-Trichlorodienelactone  (cytosol)
   Genes: gnl_DSMZ_unitig_0_quiver_consensus_4489584_4488469

7. chloromuconate cycloisomerase, EC 5.5.1.7
   3,5-Dichloro-2-methylmuconolactone <=> H+ + Cl- + 3-Chloro-2-methyldienelactone  (cytosol)
   Genes: gnl_DSMZ_unitig_0_quiver_consensus_4489584_4488469

8. chloromuconate cycloisomerase, EC 5.5.1.7
   3,5-Dichloro-2-methylmuconate <=> Cl- + 2-Chloro-5-methyl-cis-dienelactone  (cytosol)
   Genes: gnl_DSMZ_unitig_0_quiver_consensus_4489584_4488469

9. dienelactone hydrolase, EC 3.1.1.45
   H2O + 2-Chloro-5-methyl-cis-dienelactone => H+ + 2-Chloro-5-methylmaleylacetate  (cytosol)

10. dienelactone hydrolase, EC 3.1.1.45
   H2O + 3-Chloro-2-methyldienelactone => H+ + 3-Chloro-2-methylmaleylacetate  (cytosol)

11. 2,3,5-trichlorodienelactone lactonohydrolase, EC 3.1.1.45
   H2O + 2,3,5-Trichlorodienelactone => H+ + 2,3,5-Trichloromaleylacetate  (cytosol)

12. 4-carboxymethylenebut-2-en-4-olide lactonohydrolase, EC 3.1.1.45
   H2O + trans-4-Carboxymethylenebut-2-en-4-olide => H+ + Maleylacetate  (cytosol)

13. 3-oxoadipate:NAD+ oxidoreductase, EC 1.3.1.32
   H+ + NADH + Maleylacetate => NAD + 3-Oxoadipate  (cytosol)
   Genes: gnl_DSMZ_unitig_0_quiver_consensus_1266793_1265372 or gnl_DSMZ_unitig_0_quiver_consensus_1271623_1270190 or gnl_DSMZ_unitig_0_quiver_consensus_2336076_2337554 or gnl_DSMZ_unitig_0_quiver_consensus_240754_242169 or gnl_DSMZ_unitig_0_quiver_consensus_2675802_2677316 or gnl_DSMZ_unitig_0_quiver_consensus_3129301_3130752 or gnl_DSMZ_unitig_0_quiver_consensus_3474543_3475964 or gnl_DSMZ_unitig_0_quiver_consensus_3929091_3930542 or gnl_DSMZ_unitig_0_quiver_consensus_398718_397255 or gnl_DSMZ_unitig_0_quiver_consensus_4062040_4060589 or gnl_DSMZ_unitig_0_quiver_consensus_4098407_4096932 or gnl_DSMZ_unitig_0_quiver_consensus_4192404_4190944 or gnl_DSMZ_unitig_0_quiver_consensus_4339104_4340543 or gnl_DSMZ_unitig_0_quiver_consensus_4456542_4457891 or gnl_DSMZ_unitig_0_quiver_consensus_5575893_5574460 or gnl_DSMZ_unitig_0_quiver_consensus_5932829_5931387 or gnl_DSMZ_unitig_0_quiver_consensus_6231957_6233459 or gnl_DSMZ_unitig_0_quiver_consensus_6529508_6530965 or gnl_DSMZ_unitig_0_quiver_consensus_6859512_6858040 or gnl_DSMZ_unitig_0_quiver_consensus_839533_840981

14. 3-oxoadipate:NADP+ oxidoreductase, EC 1.3.1.32
   H+ + NADPH + Maleylacetate => NADP + 3-Oxoadipate  (cytosol)
   Genes: gnl_DSMZ_unitig_0_quiver_consensus_1266793_1265372 or gnl_DSMZ_unitig_0_quiver_consensus_1271623_1270190 or gnl_DSMZ_unitig_0_quiver_consensus_2336076_2337554 or gnl_DSMZ_unitig_0_quiver_consensus_240754_242169 or gnl_DSMZ_unitig_0_quiver_consensus_2675802_2677316 or gnl_DSMZ_unitig_0_quiver_consensus_3129301_3130752 or gnl_DSMZ_unitig_0_quiver_consensus_3474543_3475964 or gnl_DSMZ_unitig_0_quiver_consensus_3929091_3930542 or gnl_DSMZ_unitig_0_quiver_consensus_398718_397255 or gnl_DSMZ_unitig_0_quiver_consensus_4062040_4060589 or gnl_DSMZ_unitig_0_quiver_consensus_4098407_4096932 or gnl_DSMZ_unitig_0_quiver_consensus_4192404_4190944 or gnl_DSMZ_unitig_0_quiver_consensus_4339104_4340543 or gnl_DSMZ_unitig_0_quiver_consensus_4456542_4457891 or gnl_DSMZ_unitig_0_quiver_consensus_5575893_5574460 or gnl_DSMZ_unitig_0_quiver_consensus_5932829_5931387 or gnl_DSMZ_unitig_0_quiver_consensus_6231957_6233459 or gnl_DSMZ_unitig_0_quiver_consensus_6529508_6530965 or gnl_DSMZ_unitig_0_quiver_consensus_6859512_6858040 or gnl_DSMZ_unitig_0_quiver_consensus_839533_840981

15. 5-fluoromuconolactone lactonohydrolase, EC 3.1.1.45
   H2O + 5-Fluoromuconolactone <=> 2 H+ + Maleylacetate + F-  (cytosol)

16. 4-fluoromuconolactone lactonohydrolase, EC 3.1.1.45
   H2O + 4-Fluoromuconolactone <=> 2 H+ + Maleylacetate + F-  (cytosol)

17. 4-carboxymethylenebut-2-en-4-olide lactonohydrolase, EC 3.1.1.45
   H2O + 2,5-Dichloro-carboxymethylenebut-2-en-4-olide => H+ + 2,5-Dichloro-4-oxohex-2-enedioate  (cytosol)

18. 4-Carboxymethylenebut-2-en-4-olide lactonohydrolase, EC 3.1.1.45
   H2O + 4-Carboxymethylenebut-2-en-4-olide => H+ + Maleylacetate  (cytosol)

19. 4-Methylmuconolactone lyase (decyclizing), EC 5.5.1.1
   4-Methylmuconolactone <=> H+ + 3-Methyl-cis,cis-muconate  (cytosol)
   Genes: gnl_DSMZ_unitig_0_quiver_consensus_4489584_4488469

20. Protoanemonin lactonohydrolase, EC 3.1.1.45
   H2O + Protoanemonin => H+ + cis-Acetylacrylate  (cytosol)

21. rxn03801, EC 3.1.1.45
   H2O + cis-2-Chlorodienelactone => H+ + 2-Chloromaleylacetate  (cytosol)

22. 5-fluoromuconolactone lyase (decyclizing), EC 5.5.1.7
   H+ + 2-Fluoro-cis,cis-muconate => 5-Fluoromuconolactone  (cytosol)
   Genes: gnl_DSMZ_unitig_0_quiver_consensus_4489584_4488469

23. chloromuconate chloromuconate, EC 5.5.1.7
   H+ + 3,5-Dichloro-2-methylmuconate <=> 3,5-Dichloro-2-methylmuconolactone  (cytosol)
   Genes: gnl_DSMZ_unitig_0_quiver_consensus_4489584_4488469

24. maleylacetate reductase, EC 1.3.1.32
   H+ + NADH + 5-Methylmaleylacetate => NAD + 2-Methyl-3-oxoadipate  (cytosol)
   Genes: gnl_DSMZ_unitig_0_quiver_consensus_1266793_1265372 or gnl_DSMZ_unitig_0_quiver_consensus_1271623_1270190 or gnl_DSMZ_unitig_0_quiver_consensus_2336076_2337554 or gnl_DSMZ_unitig_0_quiver_consensus_240754_242169 or gnl_DSMZ_unitig_0_quiver_consensus_2675802_2677316 or gnl_DSMZ_unitig_0_quiver_consensus_3129301_3130752 or gnl_DSMZ_unitig_0_quiver_consensus_3474543_3475964 or gnl_DSMZ_unitig_0_quiver_consensus_3929091_3930542 or gnl_DSMZ_unitig_0_quiver_consensus_398718_397255 or gnl_DSMZ_unitig_0_quiver_consensus_4062040_4060589 or gnl_DSMZ_unitig_0_quiver_consensus_4098407_4096932 or gnl_DSMZ_unitig_0_quiver_consensus_4192404_4190944 or gnl_DSMZ_unitig_0_quiver_consensus_4339104_4340543 or gnl_DSMZ_unitig_0_quiver_consensus_4456542_4457891 or gnl_DSMZ_unitig_0_quiver_consensus_5575893_5574460 or gnl_DSMZ_unitig_0_quiver_consensus_5932829_5931387 or gnl_DSMZ_unitig_0_quiver_consensus_6231957_6233459 or gnl_DSMZ_unitig_0_quiver_consensus_6529508_6530965 or gnl_DSMZ_unitig_0_quiver_consensus_6859512_6858040 or gnl_DSMZ_unitig_0_quiver_consensus_839533_840981

Genes: gnl_DSMZ_unitig_0_quiver_consensus_1266793_1265372, gnl_DSMZ_unitig_0_quiver_consensus_1271623_1270190, gnl_DSMZ_unitig_0_quiver_consensus_2336076_2337554, gnl_DSMZ_unitig_0_quiver_consensus_240754_242169, gnl_DSMZ_unitig_0_quiver_consensus_2675802_2677316, gnl_DSMZ_unitig_0_quiver_consensus_3129301_3130752, gnl_DSMZ_unitig_0_quiver_consensus_3474543_3475964, gnl_DSMZ_unitig_0_quiver_consensus_3929091_3930542, gnl_DSMZ_unitig_0_quiver_consensus_398718_397255, gnl_DSMZ_unitig_0_quiver_consensus_4062040_4060589, gnl_DSMZ_unitig_0_quiver_consensus_4098407_4096932, gnl_DSMZ_unitig_0_quiver_consensus_4192404_4190944, gnl_DSMZ_unitig_0_quiver_consensus_4339104_4340543, gnl_DSMZ_unitig_0_quiver_consensus_4456542_4457891, gnl_DSMZ_unitig_0_quiver_consensus_5575893_5574460, gnl_DSMZ_unitig_0_quiver_consensus_5932829_5931387, gnl_DSMZ_unitig_0_quiver_consensus_6231957_6233459, gnl_DSMZ_unitig_0_quiver_consensus_6529508_6530965, gnl_DSMZ_unitig_0_quiver_consensus_6859512_6858040, gnl_DSMZ_unitig_0_quiver_consensus_839533_840981, gnl_DSMZ_unitig_0_quiver_consensus_4489584_4488469

Subsystem: 4-chlorocatechol degradation